Glutathione metabolism in an organism or community that the file does not name
Subsystem of FSW8-bin-2_model_KBase_model (celawson87/reverseEcology), a genome-scale metabolic model of an organism or community that the file does not name. It holds 3 reactions and 7 genes.
The model file names no subsystems; reactions are grouped by the subsystem or pathway that their identifiers have in BiGG, VMH, KEGG or MetaCyc, so a group may be only a fragment of its pathway.

1. L cysteinylglycine dipeptidase (rxn00650_c0), EC 3.4.11.1, 3.4.11.2, 3.4.11.23
   H2O + Cys-Gly ⇌ Glycine + L-Cysteine  (cytosol_0)
   Genes: ((FSW8-bin-2.genome.CDS.2536)) or ((FSW8-bin-2.genome.CDS.2477 or FSW8-bin-2.genome.CDS.2358)) or ((FSW8-bin-2.genome.CDS.2172)) or ((FSW8-bin-2.genome.CDS.1919))

2. 5 oxo L proline amidohydrolase ATP hydrolysing (rxn00186_c0), EC 3.5.2.9
   2 H2O + ATP + 5-Oxoproline → ADP + Phosphate + L-Glutamate + H+  (cytosol_0)
   Genes: FSW8-bin-2.genome.CDS.2371

3. Thiosulfate:thiol sulfurtransferase (rxn06060_c0), EC 2.8.1.3
   2 GSH + H2S2O3 ⇌ H+ + Sulfite + Oxidized glutathione + H2S  (cytosol_0)
   Genes: FSW8-bin-2.genome.CDS.1500